Cardiolipin Biosynthesis CL(i-12:0/i-19:0/i-16:0/i-24:0) (SMP0053521, PW054429)

Organism: Homo sapiens
Category: Disease

Reactions
1. NADH + Dihydroxyacetone phosphate + Hydrogen Ion => NAD + Glycerol 3-phosphate; catalysed by Glycerol-3-phosphate dehydrogenase [NAD(+)], cytoplasmic (GPD1)
2. Isododecanoyl-CoA + Glycerol 3-phosphate => Coenzyme A + LPA(i-12:0/0:0); catalysed by Glycerol-3-phosphate acyltransferase 1, mitochondrial (GPAM)
3. LPA(i-12:0/0:0) + Isononadecanoyl-CoA => Coenzyme A + PA(i-12:0/i-19:0); catalysed by 1-acyl-sn-glycerol-3-phosphate acyltransferase epsilon (AGPAT5)
4. Cytidine triphosphate + PA(i-12:0/i-19:0) => CDP-DG(i-12:0/i-19:0) + Pyrophosphate; catalysed by Phosphatidate cytidylyltransferase 2 (CDS2); EC 2.7.7.41
5. CDP-DG(i-12:0/i-19:0) + Glycerol 3-phosphate => Cytidine monophosphate + PGP(i-12:0/i-19:0); catalysed by CDP-diacylglycerol--glycerol-3-phosphate 3-phosphatidyltransferase, mitochondrial (PGS1); EC 2.7.8.5
6. Water + PGP(i-12:0/i-19:0) => PG(i-12:0/i-19:0) + Phosphate; catalysed by Phosphatidylglycerophosphatase and protein-tyrosine phosphatase 1 (PTPMT1)
7. CDP-DG(i-16:0/i-24:0) + PG(i-12:0/i-19:0) => Cytidine monophosphate + CL(i-12:0/i-19:0/i-16:0/i-24:0); catalysed by Cardiolipin synthase (CRLS1)

Linked pathways
Glycolysis via Dihydroxyacetone phosphate

Proteins
Phosphatidate cytidylyltransferase 2 (CDS2, O95674); Cardiolipin synthase (CRLS1, Q9UJA2); CDP-diacylglycerol--glycerol-3-phosphate 3-phosphatidyltransferase, mitochondrial (PGS1, Q32NB8); Glycerol-3-phosphate acyltransferase 1, mitochondrial (GPAM, Q9HCL2); Glycerol-3-phosphate dehydrogenase [NAD(+)], cytoplasmic (GPD1, P21695); Phosphatidylglycerophosphatase and protein-tyrosine phosphatase 1 (PTPMT1, Q8WUK0); 1-acyl-sn-glycerol-3-phosphate acyltransferase epsilon (AGPAT5, Q9NUQ2)

Metabolites
CDP-DG(i-12:0/i-19:0); CDP-DG(i-16:0/i-24:0); CL(i-12:0/i-19:0/i-16:0/i-24:0); Coenzyme A; Cytidine monophosphate; Cytidine triphosphate; Dihydroxyacetone phosphate; Glycerol 3-phosphate; Hydrogen Ion; Isododecanoyl-CoA; Isononadecanoyl-CoA; LPA(i-12:0/0:0); NAD; NADH; PA(i-12:0/i-19:0); PG(i-12:0/i-19:0); PGP(i-12:0/i-19:0); Phosphate; Pyrophosphate; Water

Description
Cardiolipin (CL) is an important component of the inner mitochondrial membrane where it constitutes about 20% of the total lipid composition. It is essential for the optimal function of numerous enzymes that are involved in mitochondrial energy metabolism. (Wikipedia) Cardiolipin biosynthesis occurs mainly in the mitochondria, but there also exists an alternative synthesis route for CDP-diacylglycerol that takes place in the endoplasmic reticulum. This second route may supplement this pathway. All membrane-localized enzymes are coloured dark green in the image. First, dihydroxyacetone phosphate (or glycerone phosphate) from glycolysis is used by the cytosolic enzyme glycerol-3-phosphate dehydrogenase [NAD(+)] to synthesize sn-glycerol 3-phosphate. Second, the mitochondrial outer membrane enzyme glycerol-3-phosphate acyltransferase esterifies an acyl-group to the sn-1 position of sn-glycerol 3-phosphate to form 1-acyl-sn-glycerol 3-phosphate (lysophosphatidic acid or LPA). Third, the enzyme 1-acyl-sn-glycerol-3-phosphate acyltransferase converts LPA into phosphatidic acid (PA or 1,2-diacyl-sn-glycerol 3-phosphate) by esterifying an acyl-group to the sn-2 position of the glycerol backbone. PA is then transferred to the inner mitochondrial membrane to continue cardiolipin synthesis. Fourth, magnesium-dependent phosphatidate cytidylyltransferase catalyzes the conversion of PA into CDP-diacylglycerol. Fifth, CDP-diacylglycerol--glycerol-3-phosphate 3-phosphatidyltransferase synthesizes phosphatidylglycerophosphate (PGP). Sixth, phosphatidylglycerophosphatase and protein-tyrosine phosphatase dephosphorylates PGP to form phosphatidylglycerol (PG). Last, cardiolipin synthase catalyzes the synthesis of cardiolipin by transferring a phosphatidyl group from a second CDP-diacylglycerol to PG. It requires a divalent metal cation cofactor. Newly synthesized cardiolipins undergo remodeling, a process carried out by the enzyme tafazzin. A mutated tafazzin gene disrupts this post-synthetic remodeling and causes Barth syndrome (BTHS), an X-linked human disease (PMID: 16973164). BTHS patients seem to lack acyl specificity and consequently, many potential cardiolipin species can exist (PMID: 16226238).

References
PMID 16678169, PMID 21173190, PMID 22409430, PMID 18238778, PMID 16460752, PMID 24549054, PMID 7772607, PMID 14702039, PMID 17974005